De Novo Triacylglycerol Biosynthesis TG(a-25:0/a-17:0/22:0) (PW164968)

Organism: Bos taurus
Category: Metabolic
Propagated by homology from PW040085

Description:
A triglyceride (TG, triacylglycerol, TAG, or triacylglyceride) is an ester derived from glycerol and three fatty acids. Triglycerides are the main constituents of body fat in humans and other animals, as well as vegetable fat. They are also present in the blood to enable the bidirectional transference of adipose fat and blood glucose from the liver, and are a major component of human skin oils. (Wikipedia) De novo biosynthesis of triglycerides is also known as the phosphatidic acid pathway, and it is mainly associated with the liver and adipose tissue. All membrane-localized enzymes are coloured dark green in the image. First, dihydroxyacetone phosphate (or glycerone phosphate) from glycolysis is used by the cytosolic enzyme glycerol-3-phosphate dehydrogenase [NAD(+)] to synthesize sn-glycerol 3-phosphate. Second, the mitochondrial outer membrane enzyme glycerol-3-phosphate acyltransferase esterifies an acyl-group to the sn-1 position of sn-glycerol 3-phosphate to form 1-acyl-sn-glycerol 3-phosphate (lysophosphatidic acid or LPA). The next three steps are localized to the endoplasmic reticulum membrane. The enzyme 1-acyl-sn-glycerol-3-phosphate acyltransferase converts LPA into phosphatidic acid (1,2-diacyl-sn-glycerol 3-phosphate) by esterifying an acyl-group to the sn-2 position of the glycerol backbone. Next, magnesium-dependent phosphatidate phosphatase catalyzes the conversion of phosphatidic acid into diacylglycerol. Last, the enzyme diacylglycerol O-acyltransferase synthesizes triacylglycerol from diacylglycerol and a fatty acyl-CoA.

Reactions among these elements:
1. Dihydroxyacetone phosphate + NADH => Glycerol 3-phosphate + NAD; catalysed by Glycerol-3-phosphate dehydrogenase [NAD(+)], cytoplasmic (GPD1)
2. Anteisopentacosanoyl-CoA + Glycerol 3-phosphate => Coenzyme A + LysoPA(a-25:0/0:0); catalysed by Glycerol-3-phosphate acyltransferase (GNPAT)
3. LysoPA(a-25:0/0:0) + Anteisoheptadecanoyl-CoA => Coenzyme A + PA(a-25:0/a-17:0); catalysed by 1-Acyl-sn-glycerol-3-phosphate acyltransferase (AGPAT1)
4. PA(a-25:0/a-17:0) + Water => DG(a-25:0/a-17:0/0:0) + Phosphate; catalysed by Phosphatidate phosphatase
5. DG(a-25:0/a-17:0/0:0) + Docosanoyl-CoA => TG(a-25:0/a-17:0/22:0) + Coenzyme A; catalysed by Diacylglycerol O-acyltransferase

Proteins:
Glycerol-3-phosphate dehydrogenase [NAD(+)], cytoplasmic (GPD1, Q5EA88)

Metabolites:
Anteisoheptadecanoyl-CoA; Anteisopentacosanoyl-CoA; Coenzyme A; DG(a-25:0/a-17:0/0:0); Dihydroxyacetone phosphate; Docosanoyl-CoA; Glycerol 3-phosphate; Hydrogen Ion; LysoPA(a-25:0/0:0); NAD; NADH; PA(a-25:0/a-17:0); Phosphate; TG(a-25:0/a-17:0/22:0); Water